One subsystem of lane122s000601_bin.2.o (franciscozorrilla/soil_auxo), a genome-scale metabolic model of an organism or community that the file does not name: 12 reactions and 7 genes.
The model file names no subsystems; reactions are grouped by the subsystem or pathway that their identifiers have in BiGG, VMH, KEGG or MetaCyc, so a group may be only a fragment of its pathway.

1. Dihydroxy acid dehydratase  2 3 dihydroxy 3 methylpentanoate
   (R)-2,3-Dihydroxy-3-methylpentanoate => R 2 Oxo 3 methylpentanoate + H2O  (cytosol)
   MetaNetX MNXR97360

2. Isoleucine dehydrogenase, EC 1.4.1.20, 1.4.1.9
   H2O + L-Isoleucine + Nicotinamide adenine dinucleotide <=> R 2 Oxo 3 methylpentanoate + H+ + Nicotinamide adenine dinucleotide - reduced + Ammonium  (cytosol)
   Genes: k141_326355_flag_1_multi_3_0000_len_3555_2
   MetaNetX MNXR100816

3. 3 hydroxyisobutyrate dehydrogenase
   3-Hydroxy-2-methylpropanoate + Nicotinamide adenine dinucleotide => 2-Methyl-3-oxopropanoate + H+ + Nicotinamide adenine dinucleotide - reduced  (cytosol)
   MetaNetX MNXR100632

4. Imidazole glycerol 3 phosphate synthase, EC 2.4.2.-, 4.1.3.-
   L-Glutamine + 5-[(5-phospho-1-deoxyribulos-1-ylamino)methylideneamino]-1-(5-phosphoribosyl)imidazole-4-carboxamide => 5-Amino-1-(5-Phospho-D-ribosyl)imidazole-4-carboxamide + D-erythro-1-(Imidazol-4-yl)glycerol 3-phosphate + L-Glutamate + H+  (cytosol)
   Genes: k141_570859_flag_1_multi_2_0000_len_1805_2
   Rhea 24793, 24794; KEGG R04558; MetaNetX MNXR100811

5. Histidinol phosphate transaminase, EC 2.6.1.9
   L-Glutamate + 3-(Imidazol-4-yl)-2-oxopropyl phosphate <=> 2-Oxoglutarate + L-Histidinol phosphate  (cytosol)
   Genes: k141_166011_flag_1_multi_4_0000_len_1999_2
   Rhea 23744, 23745; KEGG R03243; MetaNetX MNXR95852

6. Ornithine transacetylase, EC 2.3.1.35
   N2-Acetyl-L-ornithine + L-Glutamate <=> N-Acetyl-L-glutamate + L Ornithine  (cytosol)
   Rhea 15349, 15350; KEGG R02282; MetaNetX MNXR102221

7. Ornithine carbamoyltransferase, EC 2.1.3.3
   Carbamoyl phosphate + L Ornithine <=> L-Citrulline + H+ + Phosphate  (cytosol)
   Rhea 19513, 19514; KEGG R01398; MetaNetX MNXR102137

8. Imidazolonepropionase, EC 3.5.2.7
   4-Imidazolone-5-propanoate + H2O => N-Formimidoyl-L-glutamate  (cytosol)
   Genes: k141_52533_flag_1_multi_4_0000_len_3046_1
   Rhea 23660, 23661; KEGG R02288; MetaNetX MNXR100896

9. Methylmalonate semialdehyde dehydrogenase  acylating
   Coenzyme A + S Methylmalonate semialdehyde + Nicotinamide adenine dinucleotide => CO2 + Nicotinamide adenine dinucleotide - reduced + Propanoyl-CoA  (cytosol)
   Genes: k141_4968_flag_1_multi_3_0000_len_1650_2
   MetaNetX MNXR101667

10. Tryptophanase  L cysteine, EC 4.4.1.1, 4.4.1.28, 4.4.1.8
   L-Cysteine + H2O => Hydrogen sulfide + Ammonium + Pyruvate  (cytosol)
   Genes: k141_213049_flag_1_multi_4_0000_len_3069_2
   Rhea 24931, 24932; KEGG R00782; MetaNetX MNXR96994

11. L methionine S oxide reductase  trdrd, EC 1.8.4.13, 1.8.4.14
   L Methionine S oxide + Reduced thioredoxin => H2O + L-Methionine + Oxidized thioredoxin  (cytosol)
   Genes: k141_452676_flag_1_multi_4_0000_len_3750_1
   KEGG R02025; MetaNetX MNXR101484

12. L methionine S oxide reductase  H2O2
   Hydrogen peroxide + L-Methionine => H2O + L Methionine S oxide  (cytosol)
   Genes: k141_452676_flag_1_multi_4_0000_len_3750_1
   MetaNetX MNXR101479

Genes: k141_166011_flag_1_multi_4_0000_len_1999_2, k141_570859_flag_1_multi_2_0000_len_1805_2, k141_326355_flag_1_multi_3_0000_len_3555_2, k141_52533_flag_1_multi_4_0000_len_3046_1, k141_452676_flag_1_multi_4_0000_len_3750_1, k141_4968_flag_1_multi_3_0000_len_1650_2, k141_213049_flag_1_multi_4_0000_len_3069_2

Subsystem: Amino acids and related molecules